One subsystem of output (mishakula-group/BioEMMA_article), a genome-scale metabolic model of an organism or community that the file does not name: 13 reactions and 6 genes.

reaction | equation | compartment | EC | gene rule | PMID
thymidine:phosphate deoxy-alpha-D-ribosyltransferase | Phosphate + Thymidine <-> Thymine + deoxyribose-1-phosphate | cytosol | 2.4.2.2, 2.4.2.4 | BJKHBEAE_02289 | -
Deoxyguanosine:orthophosphate ribosyltransferase | Phosphate + Deoxyguanosine <-> Guanine + deoxyribose-1-phosphate | cytosol | 2.4.2.2, 2.4.2.4 | BJKHBEAE_00655 or BJKHBEAE_01301 or BJKHBEAE_02289 or BJKHBEAE_02291 | -
deoxyuridine:orthophosphate 2-deoxy-D-ribosyltransferase | Phosphate + Deoxyuridine <-> Uracil + deoxyribose-1-phosphate | cytosol | 2.4.2.2, 2.4.2.4 | BJKHBEAE_00655 or BJKHBEAE_01301 or BJKHBEAE_02289 or BJKHBEAE_02291 | -
Uridine:phosphate alpha-D-ribosyltransferase | Phosphate + Uridine <-> Uracil + Ribose 1-phosphate | cytosol | 2.4.2.2, 2.4.2.4 | BJKHBEAE_02289 or BJKHBEAE_03106 | -
Cytidine:orthophosphate alpha-D-ribosyltransferase | Phosphate + Cytidine <-> Cytosine + Ribose 1-phosphate | cytosol | 2.4.2.2, 2.4.2.4 | BJKHBEAE_02289 or BJKHBEAE_03106 | -
5-fluorouridine:phosphate alpha-D-ribosyltransferase | Ribose 1-phosphate + 5-FU <-> Phosphate + 5-Fluorouridine | cytosol | 2.4.2.3, 2.4.2.2 | BJKHBEAE_02289 or BJKHBEAE_03106 | -
Deoxyinosine:orthophosphate ribosyltransferase | Phosphate + Deoxyinosine <-> HYXN + deoxyribose-1-phosphate | cytosol | 2.4.2.2, 2.4.2.4 | BJKHBEAE_00655 or BJKHBEAE_01301 or BJKHBEAE_02289 or BJKHBEAE_02291 | -
5-fluorodeoxyuridine:phosphate deoxy-alpha-D-ribosyltransferase | deoxyribose-1-phosphate + 5-FU <-> Phosphate + Floxuridine | cytosol | 2.4.2.2, 2.4.2.4 | BJKHBEAE_02289 | -
Cytidine aminohydrolase | H2O + H+ + Cytidine -> NH3 + Uridine | cytosol | 3.5.4.5 | BJKHBEAE_02617 | -
Pyrimidine-nucleoside:orthophosphate alpha-D-ribosyltransferase | Phosphate + N-D-Ribosylpyrimidine -> H+ + Ribose 1-phosphate + Pyrimidine | cytosol | 2.4.2.2, 2.4.2.4 | BJKHBEAE_02289 or BJKHBEAE_03106 | -
Deoxycytidine aminohydrolase | H2O + H+ + Deoxycytidine -> NH3 + Deoxyuridine | cytosol | 3.5.4.5 | BJKHBEAE_02617 | -
5'-deoxy-5-fluorocytidine aminohydrolase | H2O + H+ + 5'-Deoxy-5-fluorocytidine -> NH3 + Doxifluridine | cytosol | 3.5.4.5 | BJKHBEAE_02617 | -
5'-deoxy-5-fluorouridine:phosphate deoxy-alpha-D-ribosyltransferase | Phosphate + Doxifluridine <-> 5-FU + 5-Deoxyribose-1-phosphate | cytosol | 2.4.2.2, 2.4.2.4 | BJKHBEAE_02289 | -

Genes: BJKHBEAE_02289, BJKHBEAE_03106, BJKHBEAE_02617, BJKHBEAE_00655, BJKHBEAE_01301, BJKHBEAE_02291

Subsystem: pyrimidine deoxyribonucleosides degradation